ecoli (jotech/gapseq): bile acid 7alpha-dehydroxylation
Organism: an organism or community that the file does not name
5 reactions and 2 genes.

- H2O + Deoxycholoyl-CoA -> 2 H+ + CoA + Deoxycholate in the cytosol. deoxycholoyl-CoA hydrolase (EC 2.8.3.25), encoded by NP_414580.1.
- NAD + 3-dehydrocholoyl-CoA -> H+ + NADH + 3-dehydro-delta4-choloyl-CoA in the cytosol. BAI3OXO-OXRED-RXN (EC 1.3.1.115), encoded by NP_417552.1.
- NAD + 3-dehydrochenodeoxycholoyl-CoA <-> H+ + NADH + 7alpha-hydroxy-3-oxochol-4-en-24-oyl-CoA in the cytosol. 3-oxocholoyl-CoA 4-desaturase (EC 1.3.1.115), encoded by NP_417552.1.
- H+ + Cholate + 12alpha-hydroxy-3-oxochol-4,6-dien-24-oyl-CoA -> Choloyl-CoA + 12alpha-Hydroxy-3-oxochola-4,6-dienoate in the cytosol. bile acid CoA-transferase (EC 2.8.3.25), encoded by NP_414580.1.
- H+ + Chenodiol + 3-oxo-delta4,6-7-deoxy-chenodeoxycholoyl-CoA -> Chenodeoxycholoyl-CoA + 3-oxochol-4,6-dienoate-c0 in the cytosol. bile acid CoA-transferase (EC 2.8.3.25), encoded by NP_414580.1.